Nitrogen cycle - Campylobacter cuniculorum
KEGG pathway ccun01310
Organism: Campylobacter cuniculorum (Prokaryotes > Bacteria > Campylobacterota > Campylobacter)
Projected from a reference pathway through KEGG orthologs, so not all of it need apply to this organism.
Class: Pathway map

This map is essentially the same as map00910 Nitrogen metabolism, but an emphasis here is how chemical compounds are transformed as a biogeochemical cycle and how different microorganisms are involved in specific transformation processes represented by KEGG module M numbers. They include: nitrogen fixation of converting atmospheric nitrogen to ammonia by diazotrophs, such as Rhizobium and Klebsiella, nitrification or oxidation of ammonia to nitrite and nitrate by denitrifying bacteria, such as Nitrosospira, denitrification or reduction of nitrate ultimately to molecular nitrogen by denitrifying bacteria, such as Pseudomonas, dissimilatory nitrate reduction from nitrate to ammonia by many bacteria including Enterobacteria, and annamox or anaerobic ammonium oxidation for conversion of nitrite and ammonium ion directly to molecular nitrogen by certain Planctomycetota. In the nitrogen cycle, eukaryotes are involved only in the energy-consuming assimilatory nitrate reduction. More details of organism groups responsible for each transformation step can be viewed from Taxonomy mapping.

Dissimilatory nitrate reduction, nitrate => ammonia (module M00530, complete in this genome):
Step 1: Nitrate => Nitrite. Nitrite + Acceptor + H2O <=> Nitrate + Reduced acceptor (R00798, EC 1.7.99.-). Catalysed by nitrate reductase (cytochrome): napA (CCUN_0952); nitrate reductase (cytochrome), electron transfer subunit: napB (CCUN_0955). Alternatively: 2 Ferrocytochrome + Nitrate <=> 2 Ferricytochrome + Nitrite + H2O (R03071, EC 1.9.6.1). Catalysed by nitrate reductase (cytochrome): napA.
Step 2: Nitrite => Ammonia. Ammonia + 2 H2O + 6 Ferricytochrome c <=> Nitrite + 6 Ferrocytochrome c + 6 H+ (R05712, EC 1.7.2.2). Catalysed by nitrite reductase (cytochrome c-552): nrfA (CCUN_1284); cytochrome c nitrite reductase small subunit: nrfH (CCUN_1285).

Modules complete in this genome:
  Dissimilatory nitrate reduction, nitrate => ammonia (M00530)
